Tyrosine metabolism in Bacteroides sp. 1_1_30
Subsystem of AGORA 1.03 Bacteroides sp. 1_1_30, a genome-scale metabolic model of Bacteroides sp. 1_1_30. It holds 4 reactions and 3 genes.

reaction | equation | compartment | EC | gene rule | PMID
L_AROND: Arogenate dehydrogenase (NAD+) | L-Arogenate + Nicotinamide adenine dinucleotide <=> carbon dioxide + Nicotinamide adenine dinucleotide - reduced + L-tyrosine | cytosol | - | 457387.3.peg.1895 | -
TYRTA: Tyrosine Transaminase | 2-Oxoglutarate + L-tyrosine <=> 3-(4-hydroxyphenyl)pyruvate + L-glutamate(1-) | cytosol | 2.6.1.1, 2.6.1.5, 2.6.1.57 | 457387.3.peg.1783 or 457387.3.peg.2935 | -
PPND: prephenate dehydrogenase | Nicotinamide adenine dinucleotide + Prephenate => 3-(4-hydroxyphenyl)pyruvate + carbon dioxide + Nicotinamide adenine dinucleotide - reduced | cytosol | 1.3.1.12 | 457387.3.peg.1895 | -
PPND2: PrephenateNADP+ oxidoreductase(decarboxylating) | Nicotinamide adenine dinucleotide phosphate + Prephenate => 3-(4-hydroxyphenyl)pyruvate + carbon dioxide + Nicotinamide adenine dinucleotide phosphate - reduced | cytosol | 1.3.1.13 | 457387.3.peg.1895 | -

Genes: 457387.3.peg.1895, 457387.3.peg.1783, 457387.3.peg.2935